Cardiolipin Biosynthesis CL(15:0/18:2(9Z,11Z)/21:0/21:0) (SMP0221948, PW223641)

Organism: Homo sapiens
Category: Metabolite Pathway / Metabolic

Reactions among these elements:
1. Dihydroxyacetone phosphate + NADH => Glycerol 3-phosphate + NAD; enzyme: Glycerol-3-phosphate dehydrogenase [NAD(+)], cytoplasmic (GPD1)
2. CDP-DG(15:0/15:0) + Glycerol 3-phosphate => PGP(15:0/15:0) + Cytidine monophosphate; enzyme: CDP-diacylglycerol--glycerol-3-phosphate 3-phosphatidyltransferase, mitochondrial

Proteins:
Glycerol-3-phosphate dehydrogenase [NAD(+)], cytoplasmic (GPD1, P21695); 1-Acyl-sn-glycerol-3-phosphate acyltransferase epsilon (AGPAT5, Q9NUQ2); Phosphatidate cytidylyltransferase 2 (CDS2, O95674); CDP-diacylglycerol--glycerol-3-phosphate 3-phosphatidyltransferase, mitochondrial (PGS1, Q32NB8); Phosphatidylglycerophosphatase and protein-tyrosine phosphatase 1 (PTPMT1, Q8WUK0); Cardiolipin synthase (CRLS1, Q9UJA2); Glycerol-3-phosphate acyltransferase

Genes in the diagram:
GPAM

Metabolites:
CDP-DG(15:0/15:0); Coenzyme A; Cytidine monophosphate; Cytidine triphosphate; Dihydroxyacetone phosphate; Glycerol 3-phosphate; Hydrogen Ion; LysoPA(15:0/0:0); NAD; NADH; Oleoyl-CoA; PA(15:0/15:0); PG(16:0/16:0); PGP(15:0/15:0); Phosphate; Pyrophosphate; Tetradecanoyl-CoA ; Water

Description:
Cardiolipin (CL) is an important component of the inner mitochondrial membrane where it constitutes about 20% of the total lipid composition. It is essential for the optimal function of numerous enzymes that are involved in mitochondrial energy metabolism (Wikipedia). Cardiolipin biosynthesis occurs mainly in the mitochondria, but there also exists an alternative synthesis route for CDP-diacylglycerol that takes place in the endoplasmic reticulum. This second route may supplement this pathway. All membrane-localized enzymes are coloured dark green in the image. First, dihydroxyacetone phosphate (or glycerone phosphate) from glycolysis is used by the cytosolic enzyme glycerol-3-phosphate dehydrogenase [NAD(+)] to synthesize sn-glycerol 3-phosphate. Second, the mitochondrial outer membrane enzyme glycerol-3-phosphate acyltransferase esterifies an acyl-group to the sn-1 position of sn-glycerol 3-phosphate to form 1-acyl-sn-glycerol 3-phosphate (lysophosphatidic acid or LPA). Third, the enzyme 1-acyl-sn-glycerol-3-phosphate acyltransferase converts LPA into phosphatidic acid (PA or 1,2-diacyl-sn-glycerol 3-phosphate) by esterifying an acyl-group to the sn-2 position of the glycerol backbone. PA is then transferred to the inner mitochondrial membrane to continue cardiolipin synthesis. Fourth, magnesium-dependent phosphatidate cytidylyltransferase catalyzes the conversion of PA into CDP-diacylglycerol. Fifth, CDP-diacylglycerol--glycerol-3-phosphate 3-phosphatidyltransferase synthesizes phosphatidylglycerophosphate (PGP). Sixth, phosphatidylglycerophosphatase and protein-tyrosine phosphatase dephosphorylates PGP to form phosphatidylglycerol (PG). Last, cardiolipin synthase catalyzes the synthesis of cardiolipin by transferring a phosphatidyl group from a second CDP-diacylglycerol to PG. It requires a divalent metal cation cofactor.

References:
PMID 16678169, PMID 21173190, PMID 22409430, PMID 16460752, PMID 24549054, PMID 7772607, PMID 14702039, PMID 17974005